Transport reactions in Homo sapiens (part 19 of 22)
Subsystem of blankName (saracardoso/Metabolic_Models), a genome-scale metabolic model of Homo sapiens. It holds 4034 reactions and 586 genes.

3390. Transport (ATP-Dependent) into Extracellular Space
   ATP [cytosol] + gamma-glutamyl-cysteine [cytosol] + H2O [cytosol] -> ADP [cytosol] + H+ [cytosol] + Pi [cytosol] + gamma-glutamyl-cysteine [extracellular]
   Evidence: PMID 12897433

3391. Melatonin Diffusion, Cytosol
   melatonin [cytosol] -> melatonin [extracellular]
   Evidence: PMID 15649735

3392. 6-Hydroxymelatonin Diffusion, Cytosol
   6-hydroxymelatonin [cytosol] -> 6-hydroxymelatonin [extracellular]

3393. Assumed Passive Diffusion into Extracellular Space
   picolinic acid [cytosol] <-> picolinic acid [extracellular]

3394. Assumed Passive Diffusion into Extracellular Space
   uroporphyrin I [cytosol] <-> uroporphyrin I [extracellular]

3395. Assumed Passive Diffusion into Extracellular Space
   porphobilinogen [cytosol] <-> porphobilinogen [extracellular]

3396. Assumed Passive Diffusion into Extracellular Space
   propane-1,2-diol [cytosol] <-> propane-1,2-diol [extracellular]

3397. Assumed Passive Diffusion into Extracellular Space
   S-adenosylmethioninamine [cytosol] -> S-adenosylmethioninamine [extracellular]
   Evidence: PMID 12031851 Closed in the default model.

3398. Assumed Passive Diffusion into Extracellular Space
   L-xylulose [cytosol] <-> L-xylulose [extracellular]

3399. Assumed Passive Diffusion into Extracellular Space
   D-xylulose [cytosol] <-> D-xylulose [extracellular]

3400. Assumed Passive Diffusion into Extracellular Space
   D-gluconic acid [cytosol] <-> D-gluconic acid [extracellular]

3401. Assumed Passive Diffusion into Extracellular Space
   malonic-dialdehyde [cytosol] <-> malonic-dialdehyde [extracellular]
   Evidence: PMID 7132582

3402. Assumed Passive Diffusion into Extracellular Space
   imidazole-4-acetate [extracellular] <-> imidazole-4-acetate [cytosol]

3403. Passive Diffusion into Extracellular Space
   sphinganine [extracellular] <-> sphinganine [cytosol]
   Evidence: PMID 16009329, 25133174

3404. MAR08737
   sphinganine [cytosol] <-> sphinganine [endoplasmic reticulum]
   MetaNetX MNXR104483

3405. Assumed Passive Diffusion into Extracellular Space
   2-arachidonoylglycerol [cytosol] <-> 2-arachidonoylglycerol [extracellular]
   Evidence: PMID 16808043, 25817877

3406. Transport (ATP-Dependent) into Extracellular Space
   12,13-hydroxyoctadec-9(z)-enoate [cytosol] + ATP [cytosol] + H2O [cytosol] -> ADP [cytosol] + H+ [cytosol] + Pi [cytosol] + 12,13-hydroxyoctadec-9(z)-enoate [extracellular]
   Evidence: PMID 9831619, 5555776, 23104810

3407. Transport (ATP-Dependent) into Extracellular Space
   9,10-hydroxyoctadec-12(Z)-enoate [cytosol] + ATP [cytosol] + H2O [cytosol] -> ADP [cytosol] + H+ [cytosol] + Pi [cytosol] + 9,10-hydroxyoctadec-12(Z)-enoate [extracellular]
   Evidence: PMID 9831619, 5555776, 23104810

3408. Transport to Extracellular Space
   fructose-1,6-bisphosphate [cytosol] <-> fructose-1,6-bisphosphate [extracellular]

3409. Transport of Cocaine
   cocaine [extracellular] <-> cocaine [cytosol]

3410. Transport of Cocaine, Endoplasmic Reticulum
   cocaine [cytosol] <-> cocaine [endoplasmic reticulum]

3411. Transport of 5-Amino-2-Oxopentanoic Acid, Peroxisome
   5-amino-2-oxopentanoic acid [peroxisome] <-> 5-amino-2-oxopentanoic acid [cytosol]

3412. Transport of 5-Amino-2-Oxopentanoic Acid, Extracellular
   5-amino-2-oxopentanoic acid [cytosol] <-> 5-amino-2-oxopentanoic acid [extracellular]

3413. Transport of Lanosterol, Endoplasmic Reticulum
   lanosterol [endoplasmic reticulum] -> lanosterol [cytosol] Closed in the default model.

3414. Transport of Lanosterol
   lanosterol [cytosol] -> lanosterol [extracellular]
   Evidence: PMID 10998465
   MetaNetX MNXR101014

3415. Dopamine 4-0-Sulfate Transport (Diffusion)
   Dopamine 4-O-Sulphate [cytosol] -> Dopamine 4-O-Sulphate [extracellular]
   Evidence: PMID 23826355

3416. Dopamine 4-O-Glucuronide Transport, EC 3.6.3.44
   ATP [cytosol] + H2O [cytosol] + Dopamine-4-O-Glucuronide [cytosol] -> ADP [cytosol] + H+ [cytosol] + Pi [cytosol] + Dopamine-4-O-Glucuronide [extracellular]
   Genes: ABCC1 Closed in the default model.

3417. Dopamine 3-O-Glucuronide Transport, EC 3.6.3.44
   ATP [cytosol] + H2O [cytosol] + Dopamine-3-O-Glucuronide [cytosol] -> ADP [cytosol] + H+ [cytosol] + Pi [cytosol] + Dopamine-3-O-Glucuronide [extracellular]
   Genes: ABCC1
   Evidence: PMID 8640791 Closed in the default model.

3418. Transport of 5-S-Glutathionyl-L-Dopa, EC 3.6.3.44
   5-S-glutathionyl-L-dopa [cytosol] + ATP [cytosol] + H2O [cytosol] -> ADP [cytosol] + H+ [cytosol] + Pi [cytosol] + 5-S-glutathionyl-L-dopa [extracellular]
   Genes: RALBP1 or ABCC1
   Evidence: PMID 9164836

3419. Transport of 5-S-Cysteinyldopa
   5-S-cysteinyldopa [cytosol] -> 5-S-cysteinyldopa [extracellular] Closed in the default model.

3420. Transport of 4-S-Glutathionyl-5, 6-Dihydroxyindoline
   ATP [cytosol] + H2O [cytosol] + 4-S-Glutathionyl-5,6-Dihydroxyindoline [cytosol] -> ADP [cytosol] + H+ [cytosol] + Pi [cytosol] + 4-S-Glutathionyl-5,6-Dihydroxyindoline [extracellular] Closed in the default model.

3421. Transport of 5-S-Cysteinyldopamine
   5-S-Cysteinyldopamine [cytosol] -> 5-S-Cysteinyldopamine [extracellular] Closed in the default model.

3422. Transport of 5-S-Glutathionyl-Dopamine, EC 3.6.3.44
   5-S-glutathionyl-dopamine [cytosol] + ATP [cytosol] + H2O [cytosol] -> ADP [cytosol] + H+ [cytosol] + Pi [cytosol] + 5-S-glutathionyl-dopamine [extracellular]
   Genes: RALBP1 or ABCC1

3423. Transport of 6, 7-Dihydroxy-1, 2, 3, 4-Tetrahydroisoquinoline
   6,7-dihydroxy-1,2,3,4-tetrahydroisoquinoline [cytosol] -> 6,7-dihydroxy-1,2,3,4-tetrahydroisoquinoline [extracellular]
   Evidence: PMID 8420138 Closed in the default model.

3424. Transport of 6, 7-Dihydroxy-1, 2, 3, 4-Tetrahydroisoquinoline
   1,2-dehydrosalsolinol [cytosol] -> 1,2-dehydrosalsolinol [extracellular]
   Evidence: PMID 8420138 Closed in the default model.

3425. Ganglioside Ga1 (Asialo Gm1) Endocytosis
   GA1 [extracellular] -> GA1 [lysosome]

3426. Lactosylceramide Endocytosis
   Galactosyl Glucosyl Ceramide [extracellular] -> Galactosyl Glucosyl Ceramide [Golgi apparatus] Closed in the default model.

3427. Lactosylceramide Endocytosis
   Galactosyl Glucosyl Ceramide [extracellular] -> Galactosyl Glucosyl Ceramide [lysosome] Closed in the default model.

3428. Ganglioside Gd3 Endocytosis
   GD3 [extracellular] -> GD3 [Golgi apparatus]

3429. Ganglioside Gd3 Endocytosis
   GD3 [extracellular] -> GD3 [lysosome] Closed in the default model.

3430. Transport of Gd3, Lysosomal
   GD3 [lysosome] -> GD3 [cytosol]

3431. Ganglioside Gm1 Endocytosis
   Ganglioside Gm1 [extracellular] -> Ganglioside Gm1 [lysosome]

3432. Ganglioside Gm2 Endocytosis
   GM2 [extracellular] -> GM2 [Golgi apparatus]

3433. Ganglioside Gm2 Endocytosis
   GM2 [extracellular] -> GM2 [lysosome]

3434. Omega Hydroxy Testosterone Transport
   19-hydroxytestosterone [cytosol] <-> 19-hydroxytestosterone [endoplasmic reticulum]

3435. UDPgalactose Transport (Nuclear)
   UDP-galactose [cytosol] -> UDP-galactose [nucleus] Closed in the default model.

3436. UDPgalactose Transport, Endoplasmatic Reticulum
   UDP-galactose [cytosol] -> UDP-galactose [endoplasmic reticulum] Closed in the default model.

3437. Fatty Acid Intracellular Transport, Mitochondrial
   (9Z,12Z,15Z,18Z)-tetracosatetraenoyl-CoA [cytosol] <-> (9Z,12Z,15Z,18Z)-tetracosatetraenoyl-CoA [mitochondria]

3438. Fatty Acid Intracellular Transport, Mitochondrial
   (6Z,9Z,12Z,15Z,18Z)-tetracosapentaenoyl-CoA [cytosol] <-> (6Z,9Z,12Z,15Z,18Z)-tetracosapentaenoyl-CoA [mitochondria]

3439. Fatty Acid Intracellular Transport, Mitochondrial
   (9Z,12Z,15Z,18Z,21Z)-tetracosapentaenoyl-CoA [cytosol] <-> (9Z,12Z,15Z,18Z,21Z)-tetracosapentaenoyl-CoA [mitochondria]

3440. Transport of 3, 4-Dihydroxyphenylethanol via Passive Diffusion
   3,4-Dihydroxyphenylethanol [extracellular] <-> 3,4-Dihydroxyphenylethanol [cytosol]

3441. Galactocerebroside Intracellular Transport
   D-galactosyl-N-acylsphingosine [cytosol] -> D-galactosyl-N-acylsphingosine [endoplasmic reticulum] Closed in the default model.

3442. Galactocerebroside Intracellular Transport
   D-galactosyl-N-acylsphingosine [cytosol] -> D-galactosyl-N-acylsphingosine [nucleus] Closed in the default model.

3443. Ceramide Transport Protei
   ceramide pool [cytosol] -> ceramide pool [nucleus] Closed in the default model.

3444. Transport of Gd1A
   GD1a [Golgi apparatus] -> GD1a [cytosol] Closed in the default model.

3445. ADP/ATP Transporter, Golgi
   ADP [Golgi apparatus] + ATP [cytosol] -> ADP [cytosol] + ATP [Golgi apparatus] Closed in the default model.

3446. Transport of Gd1B
   GD1b [cytosol] <-> GD1b [lysosome]

3447. Adenosine 3', 5'-Bisphosphate Lysosome Transport
   PAP [lysosome] -> PAP [cytosol]

3448. Glucuronidated bile acid excretion (CA-24G)
   ATP [cytosol] + H2O [cytosol] + Cholic acid-24glucuronide, CA-24G [cytosol] -> ADP [cytosol] + H+ [cytosol] + Pi [cytosol] + Cholic acid-24glucuronide, CA-24G [extracellular]
   Genes: ABCC2 or ABCC3 or ABCG2
   Evidence: PMID 10529008, 25210150 Closed in the default model.

3449. Glucuronidated Compound Transport (CA-24G)
   Cholic acid-24glucuronide, CA-24G [cytosol] -> Cholic acid-24glucuronide, CA-24G [endoplasmic reticulum] Closed in the default model.

3450. Glucuronidated bile acid excretion (CDCA-24G)
   ATP [cytosol] + H2O [cytosol] + Chenodeoxycholic acid-24glucuronide, CDCA-24G [cytosol] -> ADP [cytosol] + H+ [cytosol] + Pi [cytosol] + Chenodeoxycholic acid-24glucuronide, CDCA-24G [extracellular]
   Genes: ABCC2 or ABCB11 or ABCC3 or ABCG2
   Evidence: PMID 10529008, 25210150 Closed in the default model.

3451. Glucuronidated Compound Transport (CDCA-24G)
   Chenodeoxycholic acid-24glucuronide, CDCA-24G [cytosol] -> Chenodeoxycholic acid-24glucuronide, CDCA-24G [endoplasmic reticulum] Closed in the default model.

3452. Glucuronidated bile acid excretion (CDCA-3G)
   ATP [cytosol] + H2O [cytosol] + Chenodeoxycholic acid-3glucuronide, CDCA-3G [cytosol] -> ADP [cytosol] + H+ [cytosol] + Pi [cytosol] + Chenodeoxycholic acid-3glucuronide, CDCA-3G [extracellular]
   Genes: ABCC2 or ABCB11 or ABCC3 or ABCG2
   Evidence: PMID 10529008, 25210150 Closed in the default model.

3453. Glucuronidated Compound Transport (CDCA-3G)
   Chenodeoxycholic acid-3glucuronide, CDCA-3G [cytosol] -> Chenodeoxycholic acid-3glucuronide, CDCA-3G [endoplasmic reticulum] Closed in the default model.

3454. Glucuronidated bile acid excretion (DCA-24g)
   ATP [cytosol] + H2O [cytosol] + Deoxycholic acid-24glucuronide, CDA-24G [cytosol] -> ADP [cytosol] + H+ [cytosol] + Pi [cytosol] + Deoxycholic acid-24glucuronide, CDA-24G [extracellular]
   Genes: ABCC2 or ABCB11 or ABCC3 or ABCG2
   Evidence: PMID 10529008, 25210150 Closed in the default model.

3455. Glucuronidated Compound Transport (DCA-24g)
   Deoxycholic acid-24glucuronide, CDA-24G [cytosol] -> Deoxycholic acid-24glucuronide, CDA-24G [endoplasmic reticulum] Closed in the default model.

3456. Glucuronidated bile acid excretion (DCA-3G)
   ATP [cytosol] + H2O [cytosol] + Deoxycholic acid-3glucuronide, CDA-3G [cytosol] -> ADP [cytosol] + H+ [cytosol] + Pi [cytosol] + Deoxycholic acid-3glucuronide, CDA-3G [extracellular]
   Genes: ABCC2 or ABCB11 or ABCC3 or ABCG2
   Evidence: PMID 10529008, 25210150 Closed in the default model.

3457. Glucuronidated Compound Transport (DCA-3G)
   Deoxycholic acid-3glucuronide, CDA-3G [cytosol] -> Deoxycholic acid-3glucuronide, CDA-3G [endoplasmic reticulum] Closed in the default model.

3458. Glucuronidated bile acid excretion (HCA-24G)
   ATP [cytosol] + H2O [cytosol] + Hyocholic acid-24glucuronide, HCA-24G [cytosol] -> ADP [cytosol] + H+ [cytosol] + Pi [cytosol] + Hyocholic acid-24glucuronide, HCA-24G [extracellular]
   Genes: ABCC2 or ABCB11 or ABCC3 or ABCG2
   Evidence: PMID 10529008, 25210150 Closed in the default model.

3459. Glucuronidated Compound Transport (HCA-24G)
   Hyocholic acid-24glucuronide, HCA-24G [cytosol] -> Hyocholic acid-24glucuronide, HCA-24G [endoplasmic reticulum] Closed in the default model.

3460. Glucuronidated bile acid excretion (HCA-6G)
   ATP [cytosol] + H2O [cytosol] + Hyocholic acid-6glucuronide, HCA-6G [cytosol] -> ADP [cytosol] + H+ [cytosol] + Pi [cytosol] + Hyocholic acid-6glucuronide, HCA-6G [extracellular]
   Genes: ABCC2 or ABCB11 or ABCC3 or ABCG2
   Evidence: PMID 10529008, 25210150 Closed in the default model.

3461. Glucuronidated Compound Transport (HCA-6G)
   Hyocholic acid-6glucuronide, HCA-6G [cytosol] -> Hyocholic acid-6glucuronide, HCA-6G [endoplasmic reticulum] Closed in the default model.

3462. Glucuronidated bile acid excretion (HDCA-24G)
   ATP [cytosol] + H2O [cytosol] + Hyodeoxycholic acid-24glucuronide, HDCA-24G [cytosol] -> ADP [cytosol] + H+ [cytosol] + Pi [cytosol] + Hyodeoxycholic acid-24glucuronide, HDCA-24G [extracellular]
   Genes: ABCC2 or ABCB11 or ABCC3 or ABCG2
   Evidence: PMID 10529008, 25210150 Closed in the default model.

3463. Glucuronidated Compound Transport (HDCA-24G)
   Hyodeoxycholic acid-24glucuronide, HDCA-24G [cytosol] -> Hyodeoxycholic acid-24glucuronide, HDCA-24G [endoplasmic reticulum] Closed in the default model.

3464. Glucuronidated bile acid excretion (HDCA-6G)
   ATP [cytosol] + H2O [cytosol] + Hyodeoxycholic acid-6glucuronide, HDCA-6G [cytosol] -> ADP [cytosol] + H+ [cytosol] + Pi [cytosol] + Hyodeoxycholic acid-6glucuronide, HDCA-6G [extracellular]
   Genes: ABCC2 or ABCB11 or ABCC3 or ABCG2
   Evidence: PMID 10529008, 25210150 Closed in the default model.

3465. Glucuronidated Compound Transport (HDCA-6G)
   Hyodeoxycholic acid-6glucuronide, HDCA-6G [cytosol] -> Hyodeoxycholic acid-6glucuronide, HDCA-6G [endoplasmic reticulum] Closed in the default model.

3466. Glucuronidated bile acid excretion (LCA-24G)
   ATP [cytosol] + H2O [cytosol] + Lithocholic acid-24glucuronide, CDCA-24G [cytosol] -> ADP [cytosol] + H+ [cytosol] + Pi [cytosol] + Lithocholic acid-24glucuronide, CDCA-24G [extracellular]
   Genes: ABCC2 or ABCB11 or ABCC3 or ABCG2
   Evidence: PMID 10529008, 25210150 Closed in the default model.

3467. Glucuronidated Compound Transport (LCA-24G)
   Lithocholic acid-24glucuronide, CDCA-24G [cytosol] -> Lithocholic acid-24glucuronide, CDCA-24G [endoplasmic reticulum] Closed in the default model.

3468. Glucuronidated bile acid excretion (LCA-3G)
   ATP [cytosol] + H2O [cytosol] + Lithocholic acid-3glucuronide, CDCA-3G [cytosol] -> ADP [cytosol] + H+ [cytosol] + Pi [cytosol] + Lithocholic acid-3glucuronide, CDCA-3G [extracellular]
   Genes: ABCC2 or ABCB11 or ABCC3 or ABCG2
   Evidence: PMID 10529008, 25210150 Closed in the default model.

3469. Glucuronidated Compound Transport (LCA-3G)
   Lithocholic acid-3glucuronide, CDCA-3G [cytosol] -> Lithocholic acid-3glucuronide, CDCA-3G [endoplasmic reticulum] Closed in the default model.

3470. Bile salt transport (hyodeoxycholic acid)
   hyodeoxycholate [cytosol] -> hyodeoxycholate [endoplasmic reticulum]
   Evidence: PMID 15975683 Closed in the default model.

3471. 1A25HVITD2tm
   1-alpha,25-dihydroxyvitamin D2 [mitochondria] -> 1-alpha,25-dihydroxyvitamin D2 [cytosol] Closed in the default model.

3472. 1A25HVITD2t
   1-alpha,25-dihydroxyvitamin D2 [cytosol] -> 1-alpha,25-dihydroxyvitamin D2 [extracellular] Closed in the default model.

3473. Htmi
   H+ [inner mitochondria] -> H+ [mitochondria]
   Genes: SLC25A14 or UCP1 or SLC25A27 or UCP3 or UCP2
   MetaNetX MNXR100765 Closed in the default model.

3474. MAR10023
   biomass [cytosol] -> biomass [extracellular]

3475. acyl-CoA pool transport (Cytosol to Peroxisome)
   acyl-CoA pool [cytosol] <-> acyl-CoA pool [peroxisome]

3476. TAG-chylomicron pool transport (Cytosol to Extracellular)
   TAG-chylomicron pool [cytosol] -> TAG-chylomicron pool [extracellular] Closed in the default model.

3477. TAG-chylomicron pool transport (Cytosol to Lysosome)
   TAG-chylomicron pool [cytosol] -> TAG-chylomicron pool [lysosome] Closed in the default model.

3478. 1,2-diacylglycerol-LD-PC pool transport(Cytosol to Golgi apparatus)
   1,2-diacylglycerol-LD-PC pool [cytosol] -> 1,2-diacylglycerol-LD-PC pool [Golgi apparatus] Closed in the default model.

3479. 1,2-diacylglycerol-LD-PC pool transport(Cytosol to Nucleus)
   1,2-diacylglycerol-LD-PC pool [cytosol] -> 1,2-diacylglycerol-LD-PC pool [nucleus] Closed in the default model.

3480. 1,2-diacylglycerol-LD-PC pool transport(Cytosol to Extracellular)
   1,2-diacylglycerol-LD-PC pool [cytosol] -> 1,2-diacylglycerol-LD-PC pool [extracellular]

3481. 1,2-diacylglycerol-LD-PI pool transport(Cytosol to Extracellular)
   1,2-diacylglycerol-LD-PI pool [cytosol] -> 1,2-diacylglycerol-LD-PI pool [nucleus] Closed in the default model.

3482. CDP-diacylglycerol-CL pool transport(Cytosol to Mitochondria)
   CDP-diacylglycerol-CL pool [cytosol] <-> CDP-diacylglycerol-CL pool [mitochondria]

3483. fatty acid-chylomicron pool transport(Cytosol to Extracellular)
   fatty acid-chylomicron pool [cytosol] -> fatty acid-chylomicron pool [extracellular]

3484. fatty acid-VLDL pool transport(Cytosol to Extracellular)
   fatty acid-VLDL pool [cytosol] -> fatty acid-VLDL pool [extracellular]

3485. phosphatidate-LD-PI pool transport(Cytosol to Mitochondria)
   phosphatidate-LD-PI pool [cytosol] -> phosphatidate-LD-PI pool [mitochondria] Closed in the default model.

3486. phosphatidate-LD-PI pool transport(Cytosol to Endoplasmic reticulum)
   phosphatidate-LD-PI pool [cytosol] -> phosphatidate-LD-PI pool [endoplasmic reticulum] Closed in the default model.

3487. protein transport (Cytosol to Endoplasmic reticulum)
   [protein] [cytosol] <-> [protein] [endoplasmic reticulum]

3488. N-formyl-L-glutamate transport (Cytosol to Extracellular)
   N-formyl-L-glutamate [cytosol] -> N-formyl-L-glutamate [extracellular] Closed in the default model.

3489. MAR10100
   ATP [cytosol] + H2O [cytosol] + taurodehydrocholic acid [cytosol] -> ADP [cytosol] + H+ [cytosol] + Pi [cytosol] + taurodehydrocholic acid [extracellular]
   Genes: ABCB11 or ABCC3
   Evidence: PMID 17404808, 19498215

3490. MAR10101
   ATP [cytosol] + H2O [cytosol] + taurohyocholic acid [cytosol] -> ADP [cytosol] + H+ [cytosol] + Pi [cytosol] + taurohyocholic acid [extracellular]
   Genes: ABCB11 or ABCC3
   Evidence: PMID 17404808, 19498215

3491. MAR10102
   ATP [cytosol] + H2O [cytosol] + glycohyocholic acid [cytosol] -> ADP [cytosol] + H+ [cytosol] + Pi [cytosol] + glycohyocholic acid [extracellular]
   Genes: ABCB11 or ABCC3
   Evidence: PMID 17404808, 19498215

3492. MAR10109
   ATP [cytosol] + H2O [cytosol] + glycodehydrocholic acid [cytosol] -> ADP [cytosol] + H+ [cytosol] + Pi [cytosol] + glycodehydrocholic acid [extracellular]
   Genes: ABCB11 or ABCC3
   Evidence: PMID 17404808, 19498215

3493. MAR10117
   ATP [cytosol] + H2O [cytosol] + tauro-omega-muricholic acid [cytosol] -> ADP [cytosol] + H+ [cytosol] + Pi [cytosol] + tauro-omega-muricholic acid [extracellular]
   Genes: ABCB11 or ABCC3
   Evidence: PMID 17404808, 19498215

3494. MAR10126
   ATP [cytosol] + H2O [cytosol] + glycohyodeoxycholic acid [cytosol] -> ADP [cytosol] + H+ [cytosol] + Pi [cytosol] + glycohyodeoxycholic acid [extracellular]
   Genes: ABCB11 or ABCC3
   Evidence: PMID 17404808, 19498215

3495. MAR00025
   activation-ppara [nucleus] -> activation-ppara [cytosol]
   Genes: ME1 or TRIB3 or SULT2A1 or HMGCS1 or G0S2 or SLC27A1 or GLIPR1 or RGL1 or TNFRSF21 or TIAM2 or PLIN2 or NPAS2 or TXNRD1
   Evidence: PMID 12505311, 14999402, 19710929, 17604218, 16476485, 18288277, 16503871, 10529898, 11330046 Closed in the default model.

3496. MAR00030
   activation-ppara [cytosol] -> activation-ppara [nucleus]
   Genes: PDK4 or ABCB4 or FAS or SREBF1 or SCD or PLTP or SULT2A1 or CBX1 or CPT1A or APOA5 or EHHADH or ACADM or APOA1 or SLC27A1 or HMGCS2 or FADS2 or CD36 or MTTP or PLIN2 or FADS1 or ACSL1 or UGT2B4 or CPT2 or APOA2 or ACOX1 or FABP1 or ABCA1 or PLIN1 or PEX11A or SLC27A4 or GPD1 or ANGPTL4 or FASN or LPL or CIDEA or PNPLA2 or DGAT1 or PDIA2 or CYP4A11 or ACACA
   Evidence: PMID 12505311, 14999402, 19710929, 17604218, 16476485, 18288277, 16503871, 10529898, 11330046 Closed in the default model.

3497. MAR01592
   7alpha,12alpha-dihydroxycholest-4-en-3-one [endoplasmic reticulum] + ATP [endoplasmic reticulum] + H2O [endoplasmic reticulum] -> 7alpha,12alpha-dihydroxycholest-4-en-3-one [cytosol] + ADP [endoplasmic reticulum] + H+ [endoplasmic reticulum] + Pi [endoplasmic reticulum]
   Evidence: PMID 12543708
   MetaNetX MNXR105428 Closed in the default model.

3498. MAR01593
   7alpha,12alpha-dihydroxycholest-4-en-3-one [cytosol] -> 7alpha,12alpha-dihydroxycholest-4-en-3-one [endoplasmic reticulum]
   Evidence: PMID 12543708
   MetaNetX MNXR105235 Closed in the default model.

3499. Transport of 7Alpha, 12Alpha-Dihydroxycholest-4-En-3-One, Active Transport
   7alpha,12alpha-dihydroxycholest-4-en-3-one [cytosol] + ATP [cytosol] + H2O [cytosol] -> ADP [cytosol] + H+ [cytosol] + Pi [cytosol] + 7alpha,12alpha-dihydroxycholest-4-en-3-one [extracellular]
   Genes: ABCB11 or ABCC3 or ABCC11
   Evidence: PMID 19498215 Closed in the default model.

3500. MAR09581
   guanidine [cytosol] -> guanidine [extracellular]
   Genes: SLC22A3 or SLC22A1 Closed in the default model.

3501. MAR09582
   guanidine [extracellular] + H+ [extracellular] -> guanidine [cytosol] + H+ [cytosol]
   Genes: SLC47A1 or SLC47A2 Closed in the default model.

3502. MAR09583
   metformin [cytosol] -> metformin [extracellular]
   Genes: SLC22A2 or SLC22A1 Closed in the default model.

3503. MAR09584
   H+ [extracellular] + metformin [extracellular] -> H+ [cytosol] + metformin [cytosol]
   Genes: SLC47A1 or SLC47A2 Closed in the default model.

3504. MAR00018
   cholesterol [cytosol] <-> cholesterol [extracellular]
   Genes: NPC1L1
   Rhea 39750, 39747; MetaNetX MNXR96700

3505. MAR00019
   cholesterol-ester pool [extracellular] -> cholesterol-ester pool [lysosome]
   Genes: SCARB1 Closed in the default model.

3506. MAR03597
   cholesterol-ester pool [lysosome] -> cholesterol-ester pool [endoplasmic reticulum] Closed in the default model.

3507. MAR00444
   glycerol [cytosol] -> glycerol [extracellular]
   Genes: AQP7 or AQP3 or AQP7B
   Evidence: PMID 9124577
   Rhea 29678, 29675; MetaNetX MNXR100343 Closed in the default model.

3508. Water And Glycerol Transport by Aqp
   glycerol [extracellular] + H2O [extracellular] -> glycerol [cytosol] + H2O [cytosol]
   Genes: AQP9 or AQP10 or AQP7 or AQP3 Closed in the default model.

3509. MAR00446
   glycerol [cytosol] <-> glycerol [mitochondria]
   Evidence: PMID 9124577
   Rhea 29678, 29675; MetaNetX MNXR100343

3510. MAR00469
   ATP [cytosol] + H2O [cytosol] + PE-LD pool [cytosol] -> ADP [cytosol] + H+ [cytosol] + PE-LD pool [extracellular] + Pi [cytosol]
   Evidence: PMID 12663868, 16622704, 17404808 Closed in the default model.

3511. Phosphatidylethanolamine Flippase, EC 3.6.3.1
   ATP [cytosol] + H2O [cytosol] + PE-LD pool [extracellular] -> ADP [cytosol] + H+ [cytosol] + PE-LD pool [cytosol] + Pi [cytosol]
   Genes: ABCB4 or ATP8A1 or ATP10A
   Evidence: PMID 10198212, 10856717, 11353404
   MetaNetX MNXR102477 Closed in the default model.

3512. MAR08528
   PE-LD pool [cytosol] -> PE-LD pool [mitochondria]
   MetaNetX MNXR102505 Closed in the default model.

3513. MAR00464
   PE-LD pool [cytosol] -> PE-LD pool [endoplasmic reticulum]
   MetaNetX MNXR102505 Closed in the default model.

3514. Phosphatidylethanolamine Flippase, EC 3.6.3.1
   ATP [cytosol] + H2O [cytosol] + PE-LD pool [cytosol] -> ADP [cytosol] + H+ [cytosol] + PE-LD pool [mitochondria] + Pi [cytosol]
   Genes: ATP8A1 or ATP10A
   Evidence: PMID 10198212, 10856717, 11353404
   MetaNetX MNXR102479 Closed in the default model.

3515. Phosphatidylethanolamine Transport, EC 2.3.1.12
   PE-LD pool [extracellular] -> PE-LD pool [cytosol]
   Evidence: PMID 11591435, 12814641, 15599942, 1679347, 7487879, 8188243
   MetaNetX MNXR102505 Closed in the default model.

3516. MAR01910
   ATP [endoplasmic reticulum] + cholesterol [endoplasmic reticulum] + H2O [endoplasmic reticulum] -> ADP [endoplasmic reticulum] + cholesterol [cytosol] + H+ [endoplasmic reticulum] + Pi [endoplasmic reticulum]
   Evidence: PMID 15209530
   Rhea 39052, 39051; MetaNetX MNXR96713 Closed in the default model.

3517. MAR01911
   ATP [cytosol] + cholesterol [cytosol] + H2O [cytosol] -> ADP [cytosol] + cholesterol [extracellular] + H+ [cytosol] + Pi [cytosol]
   Genes: (ABCG5 and ABCG8) or ABCA1 or ABCG1
   Evidence: PMID 12663868, 16622704, 17404808
   Rhea 39052, 39051; MetaNetX MNXR96713 Closed in the default model.

3518. MAR01919, EC 2.8.2.2
   cholesterol + PAPS -> cholesterol-sulfate + H+ + PAP  (cytosol)
   Genes: SULT2B1 or SULT1A3
   KEGG R08977; MetaNetX MNXR112464

3519. MAR07949
   cholesterol-sulfate [cytosol] -> cholesterol-sulfate [endoplasmic reticulum] Closed in the default model.

3520. Transport of Cholesterol Sulfate, Extracellular Space, within Lipoproteins
   cholesterol-sulfate [cytosol] -> cholesterol-sulfate [extracellular]
   Evidence: PMID 10998465

3521. MAR01915
   cholesterol [cytosol] -> cholesterol [mitochondria]
   Rhea 39750, 39747 Closed in the default model.

3522. MAR05046
   cholesterol [lysosome] <-> cholesterol [mitochondria]
   Genes: STARD3
   Rhea 39750, 39747; MetaNetX MNXR96700

3523. MAR01917
   cholesterol [cytosol] <-> cholesterol [lysosome]
   Genes: HDLBP or NPC1
   Rhea 39750, 39747; MetaNetX MNXR96700

3524. MAR05045
   cholesterol [lysosome] -> cholesterol [endoplasmic reticulum]
   Rhea 39750, 39747 Closed in the default model.

3525. Cholesterol Intracellular Transport
   cholesterol [endoplasmic reticulum] -> cholesterol [mitochondria]
   Evidence: PMID 12370263, 12770731
   Rhea 39750, 39747; MetaNetX MNXR96700 Closed in the default model.

3526. ATP-Binding Cassette (ABC) Tcdb:3.A.1.204.5
   ATP [endoplasmic reticulum] + cholesterol [endoplasmic reticulum] + H2O [endoplasmic reticulum] -> ADP [endoplasmic reticulum] + cholesterol [extracellular] + H+ [endoplasmic reticulum] + Pi [endoplasmic reticulum]
   Genes: ABCG5 and ABCG8
   Evidence: PMID 15209530
   Rhea 39052, 39051; MetaNetX MNXR96713 Closed in the default model.

3527. MAR01916
   cholesterol [cytosol] <-> cholesterol [Golgi apparatus]
   Genes: HDLBP or NPC1
   Rhea 39750, 39747

3528. MAR08661
   ATP [cytosol] + cholesterol [Golgi apparatus] + H2O [cytosol] -> ADP [cytosol] + cholesterol [cytosol] + H+ [cytosol] + Pi [cytosol]
   Genes: ABCA1
   Rhea 39052, 39051; MetaNetX MNXR96717

3529. MAR01530
   cholesterol [cytosol] -> cholesterol [endoplasmic reticulum]
   Rhea 39750, 39747 Closed in the default model.

3530. MAR04321
   fructose [cytosol] <-> fructose [extracellular]
   Genes: SLC2A9 or SLC2A11 or SLC2A8 or SLC2A5 or SLC2A2 or SLC2A7
   Evidence: PMID 12750891
   MetaNetX MNXR99663

3531. MAR08872
   fructose [extracellular] + Na+ [extracellular] -> fructose [cytosol] + Na+ [cytosol]
   Genes: SLC5A9
   MetaNetX MNXR99667 Closed in the default model.

3532. MAR04844, EC 2.3.1.85
   adenosine [cytosol] + inosine [extracellular] <-> adenosine [extracellular] + inosine [cytosol]
   Genes: FASN
   Evidence: PMID 1550832, 8438778
   MetaNetX MNXR105392

3533. MAR04845
   adenosine [extracellular] + Na+ [extracellular] -> adenosine [cytosol] + Na+ [cytosol]
   Genes: SLC28A2 or SLC28A1 or SLC28A3
   Evidence: PMID 12856181, 10772724
   MetaNetX MNXR95462 Closed in the default model.

3534. MAR05032
   adenosine [cytosol] -> adenosine [extracellular]
   Genes: SLC29A1 or SLC29A4 or SLC29A2
   Evidence: PMID 12838422, 12006583, 14747464, 16595656, 17187757, 17279066, 7479738
   MetaNetX MNXR95460 Closed in the default model.

3535. MAR06355
   adenosine [extracellular] + 2 Na+ [extracellular] -> adenosine [cytosol] + 2 Na+ [cytosol]
   Genes: SLC28A3
   Evidence: PMID 12856181
   MetaNetX MNXR95463 Closed in the default model.

3536. MAR05031
   adenosine [cytosol] <-> adenosine [mitochondria]
   Genes: SLC29A1
   Evidence: PMID 12838422, 12006583, 14747464, 16595656, 17187757, 17279066, 7479738
   MetaNetX MNXR95460

3537. MAR07714
   adenosine [cytosol] <-> adenosine [lysosome]
   Genes: SLC29A3
   MetaNetX MNXR95460

3538. Adenosine Transport Cnt3
   adenosine [extracellular] + H+ [extracellular] -> adenosine [cytosol] + H+ [cytosol]
   Genes: SLC29A4 or SLC28A3
   Rhea 29990, 29987; MetaNetX MNXR95461 Closed in the default model.

3539. MAR05042
   inosine [cytosol] -> inosine [extracellular]
   Genes: SLC29A1 or SLC29A2
   Evidence: PMID 12838422, 12006583, 14747464, 16595656, 17187757, 17279066, 7479738
   MetaNetX MNXR100849 Closed in the default model.

3540. MAR06353
   inosine [extracellular] + Na+ [extracellular] -> inosine [cytosol] + Na+ [cytosol]
   Genes: SLC28A2 or SLC28A3
   Evidence: PMID 12856181, 10772724
   MetaNetX MNXR100851 Closed in the default model.

3541. MAR06357
   inosine [extracellular] + 2 Na+ [extracellular] -> inosine [cytosol] + 2 Na+ [cytosol]
   Genes: SLC28A3
   Evidence: PMID 12856181
   MetaNetX MNXR100852 Closed in the default model.

3542. Inosine Transport in via Proton Symport, Reversible
   H+ [extracellular] + inosine [extracellular] -> H+ [cytosol] + inosine [cytosol]
   Genes: SLC28A3
   Rhea 29214, 29211; MetaNetX MNXR100850 Closed in the default model.

3543. MAR04861
   inositol [cytosol] <-> inositol [extracellular]
   Genes: SLC2A13
   Evidence: PMID 10785372, 1313850, 1992775, 3085711, 7822436, 8240303
   Rhea 60367, 60364; MetaNetX MNXR100841

3544. MAR08911
   inositol [extracellular] + Na+ [extracellular] -> inositol [cytosol] + Na+ [cytosol]
   Genes: SLC5A3
   MetaNetX MNXR100840 Closed in the default model.

3545. MAR04860
   inositol [cytosol] -> inositol [endoplasmic reticulum]
   Evidence: PMID 10785372, 1313850, 1992775, 3085711, 7822436, 8240303
   MetaNetX MNXR100848

3546. MAR08912
   inositol [extracellular] + 2 Na+ [extracellular] -> inositol [cytosol] + 2 Na+ [cytosol]
   Genes: SLC5A11 or SLC5A3
   MetaNetX MNXR100847 Closed in the default model.

3547. MAR09611
   H+ [extracellular] + inositol [extracellular] -> H+ [cytosol] + inositol [cytosol]
   Genes: SLC2A13 Closed in the default model.

3548. MAR04958
   ribose [cytosol] <-> ribose [extracellular]
   Evidence: PMID 15234337
   MetaNetX MNXR104036

3549. Ribose Transport in via Proton Symporter
   H+ [extracellular] + ribose [extracellular] -> H+ [cytosol] + ribose [cytosol]
   Evidence: PMID 15234337
   MetaNetX MNXR104037 Closed in the default model.

3550. MAR04983
   Na+ [extracellular] + thymidine [extracellular] -> Na+ [cytosol] + thymidine [cytosol]
   Genes: SLC28A1
   Evidence: PMID 12856181, 10772724
   MetaNetX MNXR104819 Closed in the default model.

3551. MAR05034
   thymidine [cytosol] <-> thymidine [extracellular]
   Genes: SLC29A1 or SLC29A2
   Evidence: PMID 12838422, 12006583, 14747464, 16595656, 17187757, 17279066, 7479738
   MetaNetX MNXR104821

3552. MAR06356
   2 Na+ [extracellular] + thymidine [extracellular] -> 2 Na+ [cytosol] + thymidine [cytosol]
   Genes: SLC28A3
   Evidence: PMID 12856181
   MetaNetX MNXR104820 Closed in the default model.

3553. MAR05033
   thymidine [cytosol] -> thymidine [mitochondria]
   Genes: SLC29A1
   Evidence: PMID 12838422, 12006583, 14747464, 16595656, 17187757, 17279066, 7479738
   MetaNetX MNXR104821 Closed in the default model.

3554. MAR07726
   thymidine [cytosol] <-> thymidine [lysosome]
   Genes: SLC29A3
   MetaNetX MNXR104821

3555. Thymidine Transport in via Proton Symport Reversible
   H+ [extracellular] + thymidine [extracellular] -> H+ [cytosol] + thymidine [cytosol]
   Genes: SLC28A3
   Rhea 29958, 29955; MetaNetX MNXR104818 Closed in the default model.

3556. MAR04989
   nicotinate [cytosol] -> nicotinate [extracellular]
   Evidence: PMID 17928533
   MetaNetX MNXR101808 Closed in the default model.

3557. Transport of Nicotinate
   H+ [extracellular] + nicotinate [extracellular] -> H+ [cytosol] + nicotinate [cytosol]
   Genes: SLC22A13
   Evidence: PMID 18411268, 15728713
   MetaNetX MNXR101858 Closed in the default model.

3558. Nicotinate Transport by Smct1
   Na+ [extracellular] + nicotinate [extracellular] <-> Na+ [cytosol] + nicotinate [cytosol]
   Genes: SLC5A8

3559. MAR04992
   creatine [cytosol] <-> creatine [extracellular]
   Genes: SLC6A8
   Evidence: PMID 11165387, 12110547, 12145274, 15918910, 3896131, 9386672
   MetaNetX MNXR96886

3560. MAR08429
   creatine [extracellular] + 2 Na+ [extracellular] -> creatine [cytosol] + 2 Na+ [cytosol]
   Genes: SLC6A8
   MetaNetX MNXR96886

3561. MAR08428
   creatine [cytosol] -> creatine [mitochondria]
   MetaNetX MNXR96892 Closed in the default model.

3562. MAR05003
   cytidine [cytosol] <-> cytidine [extracellular]
   Genes: SLC29A1 or SLC29A2
   Evidence: PMID 12838422, 12006583, 14747464, 16595656, 17187757, 17279066, 7479738
   MetaNetX MNXR97043

3563. MAR05038
   cytidine [extracellular] + Na+ [extracellular] -> cytidine [cytosol] + Na+ [cytosol]
   Genes: SLC28A1
   Evidence: PMID 12856181, 10772724
   MetaNetX MNXR97045 Closed in the default model.

3564. MAR07723
   cytidine [cytosol] <-> cytidine [mitochondria]
   Genes: SLC29A1
   MetaNetX MNXR97043

3565. MAR08447
   cytidine [cytosol] -> cytidine [nucleus]
   MetaNetX MNXR97047 Closed in the default model.

3566. MAR07722
   cytidine [cytosol] <-> cytidine [lysosome]
   Genes: SLC29A3
   MetaNetX MNXR97043

3567. MAR06361
   cytidine [extracellular] + 2 Na+ [extracellular] -> cytidine [cytosol] + 2 Na+ [cytosol]
   Genes: SLC28A3
   Evidence: PMID 12856181
   MetaNetX MNXR97046 Closed in the default model.

3568. Cytidine Transport in via Proton Symport, Reversible
   cytidine [extracellular] + H+ [extracellular] -> cytidine [cytosol] + H+ [cytosol]
   Genes: SLC28A3
   Rhea 29986, 29983; MetaNetX MNXR97044 Closed in the default model.

3569. MAR05008
   deoxyuridine [cytosol] <-> deoxyuridine [extracellular]
   Genes: SLC29A1 or SLC29A2
   Evidence: PMID 12838422, 12006583, 14747464, 16595656, 17187757, 17279066, 7479738
   MetaNetX MNXR97819

3570. MAR06352
   deoxyuridine [extracellular] + Na+ [extracellular] -> deoxyuridine [cytosol] + Na+ [cytosol]
   Genes: SLC28A2 or SLC28A1 or SLC28A3
   Evidence: PMID 12856181, 10772724
   MetaNetX MNXR106295 Closed in the default model.

3571. MAR08868
   deoxyuridine [cytosol] -> deoxyuridine [nucleus]
   MetaNetX MNXR97822 Closed in the default model.

3572. MAR06362
   deoxyuridine [extracellular] + 2 Na+ [extracellular] -> deoxyuridine [cytosol] + 2 Na+ [cytosol]
   Genes: SLC28A3
   Evidence: PMID 12856181 Closed in the default model.

3573. MAR05013
   spermine [cytosol] <-> spermine [extracellular]
   Genes: SLC22A1
   Evidence: PMID 1526979

3574. Spermine Transport via Proton Antiport
   H+ [cytosol] + spermine [extracellular] -> H+ [extracellular] + spermine [cytosol]
   Evidence: PMID 21749716
   MetaNetX MNXR104501 Closed in the default model.

3575. MAR05021
   ascorbate [extracellular] + Na+ [extracellular] -> ascorbate [cytosol] + Na+ [cytosol]
   Genes: SLC23A2 or SLC23A1
   Evidence: PMID 14977409
   MetaNetX MNXR96049 Closed in the default model.

3576. MAR08618
   ascorbate [cytosol] <-> ascorbate [extracellular]
   MetaNetX MNXR96048

3577. MAR06275
   ascorbate [extracellular] + 2 Na+ [extracellular] -> ascorbate [cytosol] + 2 Na+ [cytosol]
   Genes: SLC23A2 or SLC23A1
   Evidence: PMID 12845532
   MetaNetX MNXR96050 Closed in the default model.

3578. Transport of L-Ascorbate by Svct1 Or Svct2 Transporter
   ascorbate [extracellular] + ATP [cytosol] + H2O [cytosol] + 2 Na+ [extracellular] -> ADP [cytosol] + ascorbate [cytosol] + H+ [cytosol] + 2 Na+ [cytosol] + Pi [cytosol]
   Genes: SLC23A2 or SLC23A1
   Evidence: PMID 18094143, 11396616, 17222174
   MetaNetX MNXR96046 Closed in the default model.

3579. MAR05035
   uridine [cytosol] -> uridine [extracellular]
   Genes: SLC29A1 or SLC29A2
   Evidence: PMID 12838422, 12006583, 14747464, 16595656, 17187757, 17279066, 7479738
   MetaNetX MNXR105165 Closed in the default model.

3580. MAR06351
   Na+ [extracellular] + uridine [extracellular] -> Na+ [cytosol] + uridine [cytosol]
   Genes: SLC28A2 or SLC28A1
   Evidence: PMID 12856181, 10772724
   MetaNetX MNXR105167 Closed in the default model.

3581. MAR07719
   uridine [cytosol] -> uridine [mitochondria]
   Genes: SLC29A1
   MetaNetX MNXR105165 Closed in the default model.

3582. MAR08862
   uridine [cytosol] -> uridine [nucleus]
   MetaNetX MNXR105165 Closed in the default model.

3583. MAR07718
   uridine [cytosol] <-> uridine [lysosome]
   Genes: SLC29A3
   MetaNetX MNXR105165

3584. MAR06358
   2 Na+ [extracellular] + uridine [extracellular] -> 2 Na+ [cytosol] + uridine [cytosol]
   Genes: SLC28A3
   Evidence: PMID 12856181
   MetaNetX MNXR105168 Closed in the default model.

3585. Uridine Transport in via Proton Symport Reversible
   H+ [extracellular] + uridine [extracellular] -> H+ [cytosol] + uridine [cytosol]
   Genes: SLC28A3
   Rhea 29954, 29951; MetaNetX MNXR105166 Closed in the default model.

3586. MAR05039
   deoxyadenosine [extracellular] + Na+ [extracellular] -> deoxyadenosine [cytosol] + Na+ [cytosol]
   Genes: SLC28A1
   Evidence: PMID 12856181, 10772724
   MetaNetX MNXR105433 Closed in the default model.

3587. MAR06367
   deoxyadenosine [cytosol] <-> deoxyadenosine [extracellular]
   Genes: SLC29A1 or SLC29A2
   Evidence: PMID 12838422, 12006583, 14747464, 16595656, 17187757, 17279066, 7479738
   MetaNetX MNXR97081

3588. MAR06363
   deoxyadenosine [extracellular] + 2 Na+ [extracellular] -> deoxyadenosine [cytosol] + 2 Na+ [cytosol]
   Genes: SLC28A3
   Evidence: PMID 12856181 Closed in the default model.

3589. MAR05040
   deoxycytidine [extracellular] + Na+ [extracellular] -> deoxycytidine [cytosol] + Na+ [cytosol]
   Genes: SLC28A1
   Evidence: PMID 12856181, 10772724
   MetaNetX MNXR105434 Closed in the default model.